De Novo Triacylglycerol Biosynthesis TG(22:0/8:0/a-15:0) (SMP0109897, PW110940)

Organism: Bos taurus
Category: Metabolite Pathway / Metabolic
Propagated by homology from SMP0036318

Description
A triglyceride (TG, triacylglycerol, TAG, or triacylglyceride) is an ester derived from glycerol and three fatty acids. Triglycerides are the main constituents of body fat in humans and other animals, as well as vegetable fat. They are also present in the blood to enable the bidirectional transference of adipose fat and blood glucose from the liver, and are a major component of human skin oils (Wikipedia). De novo biosynthesis of triglycerides is also known as the phosphatidic acid pathway, and it is mainly associated with the liver and adipose tissue. All membrane-localized enzymes are coloured dark green in the image. First, dihydroxyacetone phosphate (or glycerone phosphate) from glycolysis is used by the cytosolic enzyme glycerol-3-phosphate dehydrogenase [NAD(+)] to synthesize sn-glycerol 3-phosphate. Second, the mitochondrial outer membrane enzyme glycerol-3-phosphate acyltransferase esterifies an acyl-group to the sn-1 position of sn-glycerol 3-phosphate to form 1-acyl-sn-glycerol 3-phosphate (lysophosphatidic acid or LPA). The next three steps are localized to the endoplasmic reticulum membrane. The enzyme 1-acyl-sn-glycerol-3-phosphate acyltransferase converts LPA into phosphatidic acid (1,2-diacyl-sn-glycerol 3-phosphate) by esterifying an acyl-group to the sn-2 position of the glycerol backbone. Next, magnesium-dependent phosphatidate phosphatase catalyzes the conversion of phosphatidic acid into diacylglycerol. Last, the enzyme diacylglycerol O-acyltransferase synthesizes triacylglycerol from diacylglycerol and a fatty acyl-CoA.

Steps
1. NADH + Dihydroxyacetone phosphate + Hydrogen Ion => NAD + Glycerol 3-phosphate; enzyme: Glycerol-3-phosphate dehydrogenase [NAD(+)], cytoplasmic (GPD1)
2. Docosanoyl-CoA + Glycerol 3-phosphate => Coenzyme A + LPA(22:0/0:0); enzyme: Dihydroxyacetone phosphate acyltransferase (GNPAT)
3. Transport: LPA(22:0/0:0) [Mitochondrial Outer Membrane] => LPA(22:0/0:0) [Endoplasmic Reticulum Membrane]
4. Octanoyl-CoA + LPA(22:0/0:0) => Coenzyme A + PA(22:0/8:0); enzyme: 1-acyl-sn-glycerol-3-phosphate acyltransferase alpha (AGPAT1)
5. Water + PA(22:0/8:0) => DG(22:0/8:0/0:0) + Phosphate; enzyme: Lipin 1 (LPIN1)
6. Anteisopentadecanoyl-CoA + DG(22:0/8:0/0:0) => Coenzyme A + TG(22:0/8:0/a-15:0); enzyme: Diacylglycerol O-acyltransferase 1 (DGAT1)

Linked pathways
Glycolysis via Dihydroxyacetone phosphate

Proteins
Glycerol-3-phosphate dehydrogenase [NAD(+)], cytoplasmic (GPD1, Q5EA88); Dihydroxyacetone phosphate acyltransferase (GNPAT, A4IF87); Lipin 1 (LPIN1, E1BPE8); Diacylglycerol O-acyltransferase 1 (DGAT1, Q8MK44); 1-acyl-sn-glycerol-3-phosphate acyltransferase alpha (AGPAT1, Q95JH2)

Metabolites
Anteisopentadecanoyl-CoA; Coenzyme A; DG(22:0/8:0/0:0); Dihydroxyacetone phosphate; Docosanoyl-CoA; Glycerol 3-phosphate; Hydrogen Ion; LPA(22:0/0:0); NAD; NADH; Octanoyl-CoA; PA(22:0/8:0); Phosphate; TG(22:0/8:0/a-15:0); Water

References
PMID 8944226, PMID 16305752, PMID 11860120, PMID 19393038, PMID 11827942, PMID 12077321